Cardiolipin Biosynthesis CL(i-14:0/i-15:0/i-17:0/24:0) (PW599305)

Organism: Bos taurus
Category: Metabolic
Propagated by homology from PW450365

Reactions among these elements
1. Dihydroxyacetone phosphate + NADH => Glycerol 3-phosphate + NAD; catalysed by Glycerol-3-phosphate dehydrogenase [NAD(+)], cytoplasmic (GPD1)
2. Isotetradecanoyl-CoA + Glycerol 3-phosphate => Coenzyme A + LysoPA(i-14:0/0:0); catalysed by Glycerol-3-phosphate acyltransferase
3. LysoPA(i-14:0/0:0) + Isopentadecanoyl-CoA => PA(i-14:0/i-15:0) + Coenzyme A; catalysed by 1-Acyl-sn-glycerol-3-phosphate acyltransferase epsilon
4. Cytidine triphosphate + PA(i-14:0/i-15:0) => Pyrophosphate + CDP-DG(i-14:0/i-15:0); catalysed by Phosphatidate cytidylyltransferase 2
5. CDP-DG(i-14:0/i-15:0) + Glycerol 3-phosphate => PGP(i-14:0/i-15:0) + Cytidine monophosphate; catalysed by CDP-diacylglycerol--glycerol-3-phosphate 3-phosphatidyltransferase, mitochondrial

Proteins
Glycerol-3-phosphate dehydrogenase [NAD(+)], cytoplasmic (GPD1, Q5EA88); Glycerol-3-phosphate dehydrogenase [NAD(+)], cytoplasmic (GPD1, Q2HJE6); Phosphatidate cytidylyltransferase 2 (CDS2, A0JNC1); CDP-diacylglycerol--glycerol-3-phosphate 3-phosphatidyltransferase, mitochondrial (PGS1, Q2KJ28); Glycerol-3-phosphate acyltransferase; 1-Acyl-sn-glycerol-3-phosphate acyltransferase epsilon; Phosphatidylglycerophosphatase and protein-tyrosine phosphatase 1; Cardiolipin synthase

Genes in the diagram
GPAM, AGPAT4, PTPMT1, CRLS1

Metabolites
CDP-DG(i-14:0/i-15:0); Coenzyme A; Cytidine monophosphate; Cytidine triphosphate; Dihydroxyacetone phosphate; Glycerol 3-phosphate; Hydrogen Ion; Isopentadecanoyl-CoA; Isotetradecanoyl-CoA; LysoPA(i-14:0/0:0); NAD; NADH; PA(i-14:0/i-15:0); PG(16:0/16:0); PGP(i-14:0/i-15:0); Phosphate; Pyrophosphate; Water

Description
Cardiolipin (CL) is an important component of the inner mitochondrial membrane where it constitutes about 20% of the total lipid composition. It is essential for the optimal function of numerous enzymes that are involved in mitochondrial energy metabolism (Wikipedia). Cardiolipin biosynthesis occurs mainly in the mitochondria, but there also exists an alternative synthesis route for CDP-diacylglycerol that takes place in the endoplasmic reticulum. This second route may supplement this pathway. All membrane-localized enzymes are coloured dark green in the image. First, dihydroxyacetone phosphate (or glycerone phosphate) from glycolysis is used by the cytosolic enzyme glycerol-3-phosphate dehydrogenase [NAD(+)] to synthesize sn-glycerol 3-phosphate. Second, the mitochondrial outer membrane enzyme glycerol-3-phosphate acyltransferase esterifies an acyl-group to the sn-1 position of sn-glycerol 3-phosphate to form 1-acyl-sn-glycerol 3-phosphate (lysophosphatidic acid or LPA). Third, the enzyme 1-acyl-sn-glycerol-3-phosphate acyltransferase converts LPA into phosphatidic acid (PA or 1,2-diacyl-sn-glycerol 3-phosphate) by esterifying an acyl-group to the sn-2 position of the glycerol backbone. PA is then transferred to the inner mitochondrial membrane to continue cardiolipin synthesis. Fourth, magnesium-dependent phosphatidate cytidylyltransferase catalyzes the conversion of PA into CDP-diacylglycerol. Fifth, CDP-diacylglycerol--glycerol-3-phosphate 3-phosphatidyltransferase synthesizes phosphatidylglycerophosphate (PGP). Sixth, phosphatidylglycerophosphatase and protein-tyrosine phosphatase dephosphorylates PGP to form phosphatidylglycerol (PG). Last, cardiolipin synthase catalyzes the synthesis of cardiolipin by transferring a phosphatidyl group from a second CDP-diacylglycerol to PG. It requires a divalent metal cation cofactor.